One subsystem of AGORA 1.03 Pseudomonas oleovorans MOIL14HWK12, a genome-scale metabolic model of Pseudomonas oleovorans MOIL14HWK12: 13 reactions and 13 genes.

reaction | equation | compartment | EC | gene rule | PMID
Lysine biosynthesis AAA pathway 2/AcetylCoA to Lysine | N2-Acetyl-L-aminoadipyl-delta-phosphate + NADPH -> N2-Acetyl-L-aminoadipate semialdehyde + NADP+ + phosphate | cytosol | - | g.206609.CDS.1327 or g.206609.CDS.1234 | -
N-acetyl-L,L-diaminopimelate deacetylase | H2O + N6-Acetyl-LL-2,6-diaminoheptanedioate <-> LL-2,6-Diaminoheptanedioate + acetate | cytosol | 3.5.1.47 | g.206609.CDS.3062 | -
diaminopimelate epimerase | LL-2,6-Diaminoheptanedioate <-> meso-2,6-Diaminoheptanedioate | cytosol | 5.1.1.7 | g.206609.CDS.2353 | -
diaminopimelate decarboxylase | meso-2,6-Diaminoheptanedioate + H+ -> CO2 + L-lysinium(1+) | cytosol | 4.1.1.20 | g.206609.CDS.2485 | -
lysine decarboxylase | H+ + L-lysinium(1+) -> 1,5-Diaminopentane + CO2 | cytosol | 4.1.1.18 | g.206609.CDS.4067 | -
dihydrodipicolinate synthase | L-Aspartate 4-semialdehyde + pyruvate -> 2,3-Dihydrodipicolinate + 2 H2O + H+ | cytosol | - | g.206609.CDS.4418 | -
dihydrodipicolinate reductase (NADPH) | 2,3-Dihydrodipicolinate + H+ + NADPH -> NADP+ + 2,3,4,5-Tetrahydrodipicolinate | cytosol | 1.3.1.26 | g.206609.CDS.4359 | -
tetrahydrodipicolinate succinylase | H2O + Succinyl-CoA + 2,3,4,5-Tetrahydrodipicolinate -> CoA + N-Succinyl-2-L-amino-6-oxoheptanedioate | cytosol | 2.3.1.117 | g.206609.CDS.416 or g.206609.CDS.416 | -
succinyldiaminopimelate transaminase | 2-Oxoglutarate + N-Succinyl-LL-2,6-diaminoheptanedioate <-> L-glutamate(1-) + N-Succinyl-2-L-amino-6-oxoheptanedioate | cytosol | 2.6.1.17 | g.206609.CDS.2498 | -
L-2-Amino-6-oxopimelate conversion to 2,3,4,5-Tetrahydrodipicolinate (spontaneous) | L-2-Amino-6-oxopimelate -> H2O + H+ + 2,3,4,5-Tetrahydrodipicolinate | cytosol | - | unknown gene | -
L-pipecolate dehydrogenase (1.5.99.3), reversible | L-pipecolic acid + FAD <-> FADH2 + H+ + 1-piperideine-6-carboxylate | cytosol | - | g.206609.CDS.4118 or g.206609.CDS.4118 | -
L-pipecolate oxidase (1.5.3.7) | L-pipecolic acid + O2 -> Hydrogen peroxide + H+ + 1-piperideine-6-carboxylate | cytosol | - | g.206609.CDS.4051 | -
succinyl-diaminopimelate desuccinylase | H2O + N-Succinyl-LL-2,6-diaminoheptanedioate -> LL-2,6-Diaminoheptanedioate + Succinate | cytosol | 3.5.1.18 | g.206609.CDS.4574 | -

Genes: g.206609.CDS.1327, g.206609.CDS.1234, g.206609.CDS.3062, g.206609.CDS.2485, g.206609.CDS.2353, g.206609.CDS.4359, g.206609.CDS.4418, g.206609.CDS.4118, g.206609.CDS.4051, g.206609.CDS.4067, g.206609.CDS.4574, g.206609.CDS.2498, g.206609.CDS.416

Subsystem: Lysine metabolism